SRR9206461.asm1 (Gibbons-Lab/2021_microbiome_course_data): Transport, solvent extrusion
Organism: an organism or community that the file does not name
16 reactions and 7 genes.
The model file names no subsystems; reactions are grouped by the subsystem or pathway that their identifiers have in BiGG, VMH, KEGG or MetaCyc, so a group may be only a fragment of its pathway.

- Ampicillin [cytosol] + H+ [periplasm] → Ampicillin [extracellular space] + H+ [cytosol]. Ampicilin  transport out via proton antiport TtgABC system  cytoplasmexternal, encoded by k141_37_492 or (k141_37_71 and k141_40_45 and k141_62_120).
- Ampicillin [periplasm] + H+ [periplasm] → Ampicillin [extracellular space] + H+ [cytosol]. Ampicilin  transport out via proton antiport TtgABC system  periplasmexternal, encoded by k141_37_492 or (k141_37_71 and k141_40_45 and k141_62_120).
- Chloramphenicol [cytosol] + H+ [periplasm] → Chloramphenicol [extracellular space] + H+ [cytosol]. Chloramphenicol extrusion, encoded by k141_37_492 or (k141_37_71 and k141_40_45 and k141_62_120).
- ATP [cytosol] + Chloramphenicol [cytosol] + H2O [cytosol] → ADP [cytosol] + Chloramphenicol [extracellular space] + H+ [cytosol] + Phosphate [cytosol]. Chloramphenicol extrusion via ABC system, encoded by k141_38_77.
- Formaldehyde [cytosol] + H+ [periplasm] → Formaldehyde [extracellular space] + H+ [cytosol]. Formaldehyde extrusion pump, encoded by k141_37_71 and k141_40_47.
- Formaldehyde [cytosol] + H+ [periplasm] → Formaldehyde [periplasm] + H+ [cytosol]. Formaldehyde extrusion  pp, encoded by k141_37_537.
- H+ [periplasm] + Indole [cytosol] → H+ [cytosol] + Indole [extracellular space]. Indole transport out via proton antiport  cytosolexternal, encoded by k141_37_492 or (k141_37_71 and k141_40_45 and k141_62_120).
- H+ [periplasm] + Indole [periplasm] → H+ [cytosol] + Indole [extracellular space]. Indole transport out via proton antiport  periplasmexternal, encoded by k141_37_492 or (k141_37_71 and k141_40_45 and k141_62_120).
- H+ [periplasm] + M-Xylene [cytosol] → H+ [cytosol] + M-Xylene [extracellular space]. M xylene  transport out via proton antiport  cytosolexternal, encoded by k141_37_492 or (k141_37_71 and k141_40_45 and k141_62_120).
- H+ [periplasm] + M-Xylene [periplasm] → H+ [cytosol] + M-Xylene [extracellular space]. M xylene transport out via proton antiport  periplasmexternal, encoded by k141_37_492 or (k141_37_71 and k141_40_45 and k141_62_120).
- ATP [cytosol] + H2O [cytosol] + Phenylethyl alcohol [cytosol] → ADP [cytosol] + H+ [cytosol] + Phenylethyl alcohol [extracellular space] + Phosphate [cytosol]. Phenylethanol extrusiont via ABC system, encoded by k141_38_77.
- H+ [periplasm] + P-methyltoluene [cytosol] → H+ [cytosol] + P-methyltoluene [extracellular space]. P xylene  transport out via proton antiport  cytosolexternal, encoded by k141_37_492 or (k141_37_71 and k141_40_45 and k141_62_120).
- H+ [periplasm] + P-methyltoluene [periplasm] → H+ [cytosol] + P-methyltoluene [extracellular space]. P xylene transport out via proton antiport  periplasmexternal, encoded by k141_37_492 or (k141_37_71 and k141_40_45 and k141_62_120).
- H+ [periplasm] + Toluene [cytosol] → H+ [cytosol] + Toluene [extracellular space]. Toluene  transport out via proton antiport  cytosolexternal, encoded by k141_37_492 or (k141_37_71 and k141_40_45 and k141_62_120).
- H+ [periplasm] + Toluene [periplasm] → H+ [cytosol] + Toluene [extracellular space]. Toluene transport out via proton antiport  periplasmexternal, encoded by k141_37_492 or (k141_37_71 and k141_40_45 and k141_62_120).
- H+ [periplasm] + Tetracycline [cytosol] → H+ [cytosol] + Tetracycline [extracellular space]. Tetracycline transport via TtgABC  system, encoded by k141_37_492 or (k141_37_71 and k141_40_45 and k141_62_120).

Genes: k141_37_492, k141_37_71, k141_40_45, k141_62_120, k141_38_77, k141_40_47, k141_37_537